Results_151012_glucose_0.25_iMM904_NADcorrected_1127_FTHFLm_g_m_n_c (tlawrence3/Tasmanian-Devil): Cysteine Metabolism
Organism: Saccharomyces cerevisiae S288C
4 reactions and 6 genes.
The model file names no subsystems; reactions are grouped by the subsystem or pathway that their identifiers have in BiGG, VMH, KEGG or MetaCyc, so a group may be only a fragment of its pathway.

1. Sulfate adenylyltransferase  ADP, EC 2.7.7.5
   AMP <=> Adenosine 5 phosphosulfate  (cytosol)
   Genes: APA1 [YCL050C]

2. Adenylyl-sulfate kinase, EC 2.7.1.25
   Adenosine 5 phosphosulfate => 3 Phosphoadenylyl sulfate  (cytosol)
   Genes: MET14 [YKL001C]

3. Phosphoadenylyl-sulfate reductase (thioredoxin), EC 1.8.4.8
   3 Phosphoadenylyl sulfate + Reduced_thioredoxin => Adenosine 3 5 bisphosphate + Oxidized_thioredoxin  (cytosol)
   Genes: (MET16 [YPR167C] and TRX1 [YLR043C]) or (MET16 [YPR167C] and TRX2 [YGR209C])

4. 3',5'-bisphosphate nucleotidase, EC 3.1.3.7, 3.1.3.97
   Adenosine 3 5 bisphosphate => AMP  (cytosol)
   Genes: MET22 [YOL064C]